Histidine metabolism - Streptomyces sp. ICC4
KEGG pathway stic00340
Organism: Streptomyces sp. ICC4 (Prokaryotes > Bacteria > Actinomycetota > Streptomyces)
The steps and any description are KEGG's general ones. This genome's genes are matched to them by orthology.
Only part of this genome's gene assignments is listed here.
Class: Metabolism > Amino acid metabolism

[Histidine biosynthesis, PRPP => histidine (module M00026, complete in this genome)]
1) 5-Phospho-alpha-D-ribose 1-diphosphate <=> 1-(5-Phospho-D-ribosyl)-ATP. 1-(5-Phospho-D-ribosyl)-ATP + Diphosphate <=> ATP + 5-Phospho-alpha-D-ribose 1-diphosphate (R01071, EC 2.4.2.17). Catalysed by ATP phosphoribosyltransferase: DRB89_14805.
2) 1-(5-Phospho-D-ribosyl)-ATP => Phosphoribosyl-AMP. 1-(5-Phospho-D-ribosyl)-ATP + H2O <=> Phosphoribosyl-AMP + Diphosphate (R04035, EC 3.6.1.31). Catalysed by phosphoribosyl-ATP pyrophosphohydrolase: DRB89_14810.
3) Phosphoribosyl-AMP => 5-(5-Phospho-D-ribosylaminoformimino)-1-(5-phosphoribosyl)-imidazole-4-carboxamide. Phosphoribosyl-AMP + H2O <=> 5-(5-Phospho-D-ribosylaminoformimino)-1-(5-phosphoribosyl)-imidazole-4-carboxamide (R04037, EC 3.5.4.19). Catalysed by phosphoribosyl-AMP cyclohydrolase: DRB89_19665.
4) 5-(5-Phospho-D-ribosylaminoformimino)-1-(5-phosphoribosyl)-imidazole-4-carboxamide <=> N-(5'-Phospho-D-1'-ribulosylformimino)-5-amino-1-(5''-phospho-D-ribosyl)-4-imidazolecarboxamide (R04640, EC 5.3.1.16). Catalysed by phosphoribosyl isomerase A: DRB89_19690.
5) N-(5'-Phospho-D-1'-ribulosylformimino)-5-amino-1-(5''-phospho-D-ribosyl)-4-imidazolecarboxamide => D-erythro-1-(Imidazol-4-yl)glycerol 3-phosphate. N-(5'-Phospho-D-1'-ribulosylformimino)-5-amino-1-(5''-phospho-D-ribosyl)-4-imidazolecarboxamide + L-Glutamine <=> D-erythro-1-(Imidazol-4-yl)glycerol 3-phosphate + 1-(5'-Phosphoribosyl)-5-amino-4-imidazolecarboxamide + L-Glutamate (R04558, EC 4.3.2.10). Catalysed by imidazole glycerol-phosphate synthase subunit HisF: DRB89_19680; imidazole glycerol-phosphate synthase subunit HisH: DRB89_19695.
6) D-erythro-1-(Imidazol-4-yl)glycerol 3-phosphate => 3-(Imidazol-4-yl)-2-oxopropyl phosphate. D-erythro-1-(Imidazol-4-yl)glycerol 3-phosphate <=> 3-(Imidazol-4-yl)-2-oxopropyl phosphate + H2O (R03457, EC 4.2.1.19). Catalysed by imidazoleglycerol-phosphate dehydratase: DRB89_19700.
7) 3-(Imidazol-4-yl)-2-oxopropyl phosphate <=> L-Histidinol phosphate. L-Histidinol phosphate + 2-Oxoglutarate <=> 3-(Imidazol-4-yl)-2-oxopropyl phosphate + L-Glutamate (R03243, EC 2.6.1.9). Catalysed by histidinol-phosphate aminotransferase: hisC (DRB89_04880), DRB89_19705, hisC (DRB89_21950), hisC (DRB89_29250), DRB89_35020.
8) L-Histidinol phosphate => L-Histidinol. L-Histidinol phosphate + H2O <=> L-Histidinol + Orthophosphate (R03013, EC 3.1.3.15). Catalysed by histidinol-phosphatase: hisN (DRB89_08535), DRB89_29575.
9) L-Histidinol => L-Histidinal. L-Histidinol + NAD+ <=> L-Histidinal + NADH + H+ (R03012, EC 1.1.1.23). Catalysed by histidinol dehydrogenase: hisD (DRB89_19710).
10) L-Histidinal => L-Histidine. L-Histidinal + H2O + NAD+ <=> L-Histidine + NADH + H+ (R01163, EC 1.1.1.23). Catalysed by histidinol dehydrogenase: hisD.

[Ergothioneine biosynthesis, bacteria, histidine => ergothioneine (module M01062, partly present)]
1) L-Glutamate + L-Cysteine => gamma-L-Glutamyl-L-cysteine. ATP + L-Glutamate + L-Cysteine <=> ADP + Orthophosphate + gamma-L-Glutamyl-L-cysteine (R00894, EC 6.3.2.2). Catalysed by glutamate---cysteine ligase: egtA (DRB89_35590).
2) New starting compound: L-Histidine => Hercynine. L-Histidine + 3 S-Adenosyl-L-methionine + H+ <=> Hercynine + 3 S-Adenosyl-L-homocysteine (R01169, EC 2.1.1.44). Catalysed by L-histidine Nalpha-methyltransferase: egtD (DRB89_35575).
3) gamma-L-Glutamyl-L-cysteine + Hercynine => gamma-L-Glutamyl-S-(hercyn-2-yl)-L-cysteine S-oxide. Hercynine + gamma-L-Glutamyl-L-cysteine + Oxygen <=> gamma-L-Glutamyl-S-(hercyn-2-yl)-L-cysteine S-oxide + H2O (R11013, EC 1.14.99.50). Catalysed by gamma-glutamyl hercynylcysteine S-oxide synthase: DRB89_35585.
4) gamma-L-Glutamyl-S-(hercyn-2-yl)-L-cysteine S-oxide => S-(Hercyn-2-yl)-L-cysteine S-oxide. gamma-L-Glutamyl-S-(hercyn-2-yl)-L-cysteine S-oxide + H2O <=> S-(Hercyn-2-yl)-L-cysteine S-oxide + L-Glutamate (R11021, EC 3.5.1.118). Catalysed by gamma-glutamyl hercynylcysteine S-oxide hydrolase: egtC (DRB89_35580).
5) S-(Hercyn-2-yl)-L-cysteine S-oxide => Ergothioneine. Reaction R11023.

[Histidine degradation, histidine => N-formiminoglutamate => glutamate (module M00045, partly present)]
1) L-Histidine => Urocanate. L-Histidine <=> Urocanate + Ammonia (R01168, EC 4.3.1.3). Catalysed by histidine ammonia-lyase: hutH (DRB89_12815).
2) Urocanate => 4-Imidazolone-5-propanoate. 4-Imidazolone-5-propanoate <=> Urocanate + H2O (R02914, EC 4.2.1.49). Catalysed by urocanate hydratase: DRB89_30825.
3) 4-Imidazolone-5-propanoate => N-Formimino-L-glutamate. 4-Imidazolone-5-propanoate + H2O <=> N-Formimino-L-glutamate (R02288, EC 3.5.2.7). Catalysed by imidazolonepropionase: DRB89_30840.
4) N-Formimino-L-glutamate => N-Formyl-L-glutamate. Reaction R02286.
5) N-Formyl-L-glutamate => L-Glutamate. Reaction R00525.

[Further reactions]
Imidazole-4-acetaldehyde => Imidazole-4-acetate. Imidazole-4-acetaldehyde + NAD+ + H2O <=> Imidazole-4-acetate + NADH + H+ (R04065, EC 1.2.1.3). Catalysed by aldehyde dehydrogenase (NAD+): DRB89_20115, DRB89_21565, DRB89_25940, DRB89_35360, DRB89_39040.
N-Methylhistamine => Methylimidazole acetaldehyde. N-Methylhistamine + H2O + Oxygen <=> Methylimidazole acetaldehyde + Ammonia + Hydrogen peroxide (R04674, EC 1.4.3.4). Catalysed by monoamine oxidase: DRB89_15335, DRB89_32015.

[Modules complete in this genome]
Histidine biosynthesis, PRPP => histidine (M00026)
